Arginine and proline metabolism in an organism or community that the file does not name
Subsystem of 2014_06_19_atp_synthase_only (marichards/methanococcus), a genome-scale metabolic model of an organism or community that the file does not name. It holds 12 reactions and 8 genes.
The model file names no subsystems; reactions are grouped by the subsystem or pathway that their identifiers have in BiGG, VMH, KEGG or MetaCyc, so a group may be only a fragment of its pathway.

1. N2-Acetyl-L-ornithine:2-oxoglutarate aminotransferase (rxn01637_c0), EC 2.6.1.11
   2-Oxoglutarate + N-Acetylornithine <-> L-Glutamate + 2-Acetamido-5-oxopentanoate  (cytosol)
   Genes: mmp1101

2. Acetyl-CoA:L-glutamate N-acetyltransferase (rxn00192_c0), EC 2.3.1.1
   Acetyl-CoA + L-Glutamate -> H + CoA + N-Acetyl-L-glutamate  (cytosol)
   Genes: mmp0897

3. N2-Acetyl-L-ornithine:L-glutamate N-acetyltransferase (rxn01636_c0), EC 2.3.1.35
   L-Glutamate + N-Acetylornithine <-> N-Acetyl-L-glutamate + Ornithine  (cytosol)
   Genes: mmp0897

4. ATP:N-acetyl-L-glutamate 5-phosphotransferase (rxn01917_c0), EC 2.7.2.8
   H + ATP + N-Acetyl-L-glutamate <-> ADP + n-acetylglutamyl-phosphate  (cytosol)
   Genes: mmp0063

5. N-Acetyl-L-glutamate-5-semialdehyde:NADP+ 5-oxidoreductase (rxn02465_c0), EC 1.2.1.38
   NADPH + n-acetylglutamyl-phosphate -> NADP + Phosphate + 2-Acetamido-5-oxopentanoate  (cytosol)
   Genes: mmp0116

6. Carbamoyl-phosphate:L-ornithine carbamoyltransferase (rxn01019_c0), EC 2.1.3.3
   Carbamoylphosphate + Ornithine -> 2 H + Phosphate + Citrulline  (cytosol)
   Genes: mmp0553

7. N2-Acetyl-L-ornithine amidohydrolase (rxn00469_c0), EC 3.5.1.14, 3.5.1.16
   H2O + N-Acetylornithine <-> Acetate + Ornithine  (cytosol)
   Genes: mmp1398

8. L-Ornithine carboxy-lyase (rxn00470_c0), EC 4.1.1.17
   H + Ornithine -> CO2 + Putrescine  (cytosol)

9. L-Ornithine ammonia-lyase(cyclizing) (rxn00471_c0), EC 4.3.1.12
   Ornithine -> H + NH3 + L-Proline  (cytosol)

10. L-glutamate 5-semialdehyde dehydratase (spontaneous) (rxn02374_c0)
   L-Glutamate5-semialdehyde -> H + H2O + 1-Pyrroline-5-carboxylate  (cytosol)

11. Arginine carboxy-lyase (rxn00405_c0), EC 4.1.1.19
   H + L-Arginine -> CO2 + Agmatine  (cytosol)
   Genes: mmp1582

12. Agmatine amidinohydrolase (rxn00858_c0), EC 3.5.3.11
   H2O + Agmatine -> Putrescine + Urea  (cytosol)
   Genes: mmp1585

Genes: mmp1101, mmp0897, mmp0116, mmp0553, mmp1398, mmp0063, mmp1585, mmp1582